247156.8 (emmamglass/ProbioticsAndWomensHealth): Pantothenate and CoA biosynthesis
Organism: Nocardia farcinica IFM 10152
14 reactions and 20 genes.
The model file names no subsystems; reactions are grouped by the subsystem or pathway that their identifiers have in BiGG, VMH, KEGG or MetaCyc, so a group may be only a fragment of its pathway.
The model names genes by KEGG entries, such as cms:CMS2660. These are probably homologs, not this organism's own genes.

1. ATP:pantothenate 4'-phosphotransferase (rxn02128_c), EC 2.7.1.33, 2.7.1.34
   Pantetheine + ATP ⇌ Phosphopantetheine + ADP + H+  (cytosol)
   Genes: cms:CMS2660 or nfa:NFA_4080 or nfa:NFA_48170

2. Pantetheine-Phosphate Adenylyltransferase (rxn32643_c), EC 2.7.7.3
   ATP + Phosphopantetheine → Dephospho-CoA + PPi  (cytosol)
   Genes: nfa:NFA_41890

3. Dephospho-Coa Kinase (rxn33067_c), EC 2.7.1.24
   ATP + Dephospho-CoA → ADP + CoA + H+  (cytosol)
   Genes: nfa:NFA_18990 or tai:Taci_0749

4. ATP:pantothenate 4'-phosphotransferase (rxn03047_c), EC 2.7.1.33
   N-Pantothenoylcysteine + ATP ⇌ (R)-4'-Phosphopantothenoyl-L-cysteine + ADP + H+  (cytosol)
   Genes: cms:CMS2660 or nfa:NFA_4080 or nfa:NFA_48170

5. N-[(R)-4'-Phosphopantothenoyl]-L-cysteine carboxy-lyase (rxn02341_c), EC 4.1.1.36
   (R)-4'-Phosphopantothenoyl-L-cysteine + H+ → CO2 + Phosphopantetheine  (cytosol)
   Genes: ase:ACPL_1542 or nfa:NFA_36140

6. Acetolactate Synthase (rxn33164_c), EC 2.2.1.6
   2 Pyruvate + H+ → CO2 + ALCTT  (cytosol)
   Genes: nfa:NFA_42310 or nfa:NFA_55170 or nfa:NFA_30060 or nfa:NFA_50590 or nfa:NFA_42320

7. 2,3-Dihydroxy-3-Methylbutanoate:Nadp+ Oxidoreductase (Isomerizing) (rxn33637_c), EC 1.1.1.86
   ALCTT + NADPH + H+ ⇌ NADP + 2,3-Dihydroxy-isovalerate  (cytosol)
   Genes: nfa:NFA_42300

8. 2,3-Dihydroxy-3-methylbutanoate hydro-lyase (rxn32553_c), EC 4.2.1.9
   2,3-Dihydroxy-isovalerate → H2O + 3-Methyl-2-oxobutanoate  (cytosol)
   Genes: nfa:NFA_23830 or nfa:NFA_11740 or nfa:NFA_42340

9. 3-CH3-2-OXOBUTANOATE-OH-CH3-XFER-RXN (rxn30578_c), EC 2.1.2.11
   H2O + 3-Methyl-2-oxobutanoate + 5-10-Methylenetetrahydrofolate ⇌ 2-Dehydropantoate + Tetrahydrofolate  (cytosol)
   Genes: nfa:NFA_16500

10. (R)-Pantoate:NADP+ 2-oxidoreductase (rxn37906_c), EC 1.1.1.169
   NADP + Pantoate ⇌ NADPH + H+ + 2-Dehydropantoate  (cytosol)
   Genes: nfa:NFA_31650

11. CoA:apo-[acyl-carrier-protein] pantetheinephosphotransferase (rxn06023_c), EC 2.7.8.-, 2.7.8.7
   apo-ACP + CoA ⇌ Adenosine 3-5-bisphosphate + ACP  (cytosol)
   Genes: nfa:NFA_12580

12. ATP:pantothenate 4-phosphotransferase (R03018_c)
   PAN [extracellular] + H2O [cytosol] + ATP [cytosol] → ADP [cytosol] + Phosphate [cytosol] + H+ [cytosol] + PAN [cytosol]

13. ATP:pantothenate 4'-phosphotransferase (rxn12510_c), EC 2.7.1.33
   PAN + ATP ⇌ 4-phosphopantothenate + ADP + H+  (cytosol)
   Genes: cms:CMS2660 or nfa:NFA_4080 or nfa:NFA_48170

14. (R)-4'-Phosphopantothenate:L-Cysteine Ligase (rxn09177_c), EC 6.3.2.5
   4-phosphopantothenate + CTP + L-Cysteine → PPi + CMP + 2 H+ + (R)-4'-Phosphopantothenoyl-L-cysteine  (cytosol)
   Genes: nfa:NFA_36140

Genes: nfa:NFA_23830, nfa:NFA_11740, nfa:NFA_42340, cms:CMS2660, nfa:NFA_4080, nfa:NFA_48170, ase:ACPL_1542, nfa:NFA_36140, nfa:NFA_42300, nfa:NFA_41890, nfa:NFA_42310, nfa:NFA_55170, nfa:NFA_30060, nfa:NFA_50590, nfa:NFA_42320, nfa:NFA_12580, nfa:NFA_18990, tai:Taci_0749, nfa:NFA_16500, nfa:NFA_31650